Glutathione metabolism in an organism or community that the file does not name
Subsystem of engineered_iNovo (GLBRC/iNovo), a genome-scale metabolic model of an organism or community that the file does not name. It holds 6 reactions and 10 genes.
The model file names no subsystems; reactions are grouped by the subsystem or pathway that their identifiers have in BiGG, VMH, KEGG or MetaCyc, so a group may be only a fragment of its pathway.

reaction | equation | compartment | EC | gene rule | PMID
glutathione NADP oxidoreductase | glutathione disulfide + NADPH + H+ → 2 Glutathione + NADP+ | cytosol | - | Saro_1810 | -
glutathione hydrogen peroxide oxidoreductase | Hydrogen peroxide + 2 Glutathione → glutathione disulfide + 2 H2O | cytosol | - | Saro_0565 or Saro_1769 | -
glutathione gamma-glutamylaminopeptidase | Glutathione + H2O → L-Cysteinylglycine + L-glutamate | cytosol | - | Saro_0192 | -
L-glutamate:L-cysteine gamma-ligase (ADP-forming) | ATP + L-glutamate + L-Cysteine → ADP + Orthophosphate + gamma-L-Glutamyl-L-cysteine | cytosol | - | Saro_0949 | -
gamma-L-glutamyl-L-cysteine:glycine ligase (ADP-forming) | ATP + gamma-L-Glutamyl-L-cysteine + Glycine → ADP + Orthophosphate + Glutathione | cytosol | - | Saro_2081 | -
L-cysteinylglycine dipeptidase | L-Cysteinylglycine + H2O → L-Cysteine + Glycine | cytosol | - | Saro_0443 or Saro_3270 or Saro_0890 or Saro_1112 | -

Genes: Saro_1810, Saro_0565, Saro_1769, Saro_0192, Saro_2081, Saro_0949, Saro_0443, Saro_3270, Saro_0890, Saro_1112